AGORA2 Staphylococcus aureus subsp aureus D139: Pyruvate metabolism
Organism: Staphylococcus aureus subsp aureus D139
21 reactions and 25 genes.

1. aldehyde dehydrogenase (aminoacetaldehyde, nad[c]), EC 1.2.1.3
   Aminoacetaldehyde + H2O + NAD+ <=> Glycine + 2 H+ + NADH  (cytosol)
   Genes: SATG_RS14405 or SATG_RS13390

2. acetoin dehydrogenase, EC 1.1.1.5
   (R)-Acetoin + NAD+ => Diacetyl + H+ + NADH  (cytosol)
   Genes: SATG_RS03975

3. 2-Oxogluterate synthase, EC 1.2.4.2, 1.8.1.4, 2.3.1.61
   CO2 + NADH + Succinyl-CoA => 2-Oxoglutarate + CoA + NAD+  (cytosol)
   Genes: SATG_RS10160 or SATG_RS10155

4. alcohol dehydrogenase (glycerol), EC 1.1.1.1
   D-Glyceraldehyde + H+ + NADH <=> Glycerol + NAD+  (cytosol)
   Genes: SATG_RS04070 or SATG_RS06425

5. Dihydroxyacetone phosphotransferase, EC 2.7.1.121
   glycerone + Phosphoenolpyruvate => Dihydroxyacetone phosphate + Pyruvate  (cytosol)
   Genes: SATG_RS06660 or SATG_RS06660 or SATG_RS06655 or SATG_RS06650

6. D-Lactate Dehydrogenase, EC 1.1.1.28
   D-lactate + NAD+ <=> H+ + NADH + Pyruvate  (cytosol)
   Genes: SATG_RS16545 or SATG_RS16735

7. pyruvate formate lyase, EC 2.3.1.54
   CoA + Pyruvate => Acetyl-CoA + Formate  (cytosol)
   Genes: SATG_RS04410 or SATG_RS04415

8. acetaldehyde dehydrogenase (acetylating), EC 1.2.1.10
   Acetaldehyde + CoA + NAD+ <=> Acetyl-CoA + H+ + NADH  (cytosol)
   Genes: SATG_RS04070

9. Acetyl-CoA:carbon-dioxide ligase (ADP-forming), EC 6.4.1.2
   Acetyl-CoA + Carboxybiotin-carboxyl-carrier protein => Holocarboxylase (biotin covalent bound to Lys residue of apoC) + Malonyl-CoA  (cytosol)
   Genes: SATG_RS11625 and SATG_RS11630

10. phosphotransacetylase, EC 2.3.1.8
   Acetyl-CoA + phosphate <=> Acetyl phosphate + CoA  (cytosol)
   Genes: SATG_RS06270

11. acetate kinase, EC 2.7.2.1
   Acetate + ATP <=> Acetyl phosphate + ADP  (cytosol)
   Genes: SATG_RS11690

12. acylphosphatase (2), EC 3.6.1.7
   Acetyl phosphate + H2O => Acetate + H+ + phosphate  (cytosol)
   Genes: SATG_RS10115

13. pyruvate oxidase, EC 1.2.2.2
   H2O + Pyruvate + Ubiquinone-8 => Acetate + CO2 + Ubiquinol-8  (cytosol)
   Genes: SATG_RS16630 or SATG_RS16630

14. pyruvate decarboxylase, EC 4.1.1.1
   H+ + Pyruvate => Acetaldehyde + CO2  (cytosol)
   Genes: SATG_RS04255

15. Hydroxyacylglutathione Hydrolase, EC 3.1.2.6
   H2O + (R)-S-lactoylglutathionate(1-) => Reduced glutathione + H+ + D-lactate  (cytosol)
   Genes: SATG_RS10870

16. D-Lactate dehydrogenase irreversible, EC 1.1.2.4, 1.1.2.5
   2 Ferricytochrome c + D-lactate => 2 Ferrocytochrome C + 2 H+ + Pyruvate  (cytosol)
   Genes: SATG_RS16735 or SATG_RS16545

17. D-lactate dehydrogenase, EC 1.1.2.4
   D-lactate + Ubiquinone-8 => Pyruvate + Ubiquinol-8  (cytosol)
   Genes: SATG_RS16735 or SATG_RS16545

18. L-Lactate dehydrogenase, irreversible
   2 Ferricytochrome c + L-lactate => 2 Ferrocytochrome C + 2 H+ + Pyruvate  (cytosol)
   Genes: SATG_RS16955 or SATG_RS04500

19. L-Lactate dehydrogenase (ubiquinone), EC 1.1.2.3
   L-lactate + Ubiquinone-8 => Pyruvate + Ubiquinol-8  (cytosol)
   Genes: SATG_RS16955 or SATG_RS04500

20. L-Lactate dehydrogenase (menaquinone), EC 1.1.2.3
   L-lactate + Menaquinone 8 => Menaquinol 8 + Pyruvate  (cytosol)
   Genes: SATG_RS04500 or SATG_RS16955

21. Malic Enzyme (NADP), EC 1.1.1.40
   L-malate + NADP+ => CO2 + NADPH + Pyruvate  (cytosol)
   Genes: SATG_RS11635